L-citrulline biosynthesis in Betaproteobacteria bacterium
Subsystem of Betaproteobacteria_bacterium (AuReMe/HoloInteract), a genome-scale metabolic model of Betaproteobacteria bacterium. It holds 4 reactions and 3 genes.

1. glutamate 5-kinase
   L-glutamate + ATP -> γ-L-glutamyl 5-phosphate + ADP  (cytosol)
   Genes: IPN24_17895

2. glutamate-5-semialdehyde dehydrogenase
   γ-L-glutamyl 5-phosphate + NADPH + H+ -> L-glutamate-5-semialdehyde + phosphate + NADP+  (cytosol)
   Genes: IPN24_06840

3. L-glutamate 5-semialdehyde dehydratase (spontaneous)
   H+ + H2O + (S)-1-pyrroline-5-carboxylate <-> L-glutamate-5-semialdehyde  (cytosol)

4. ornithine carbamoyltransferase
   L-ornithine + carbamoyl phosphate <-> H+ + L-citrulline + phosphate  (cytosol)
   Genes: IPN24_04580